Ralstonia solanacearum (kerima01/FluxAnalysis_Ralstonia): Coenzyme A biosynthesis
Organism: Ralstonia solanacearum
9 reactions and 10 genes.

1. 3 methyl 2 oxobutanoate hydroxymethyltransferase (MOHMT), EC 2.1.2.11
   H2O + 5 10 Methylenetetrahydrofolate + 3 Methyl 2 oxobutanoate -> 2_Dehydropantoate + 5 6 7 8 Tetrahydrofolate  (cytoplasm)
   Genes: RSc2630

2. 2 dehydropantoate 2 reductase (DPR), EC 1.1.1.169
   proton H + 2_Dehydropantoate + Nicotinamide adenine dinucleotide phosphate reduced -> Nicotinamide adenine dinucleotide phosphate + R Pantoate  (cytoplasm)
   Genes: RSc3361 or RSp1244 or RSc0174

3. pantothenate_synthase (PANTS), EC 6.3.2.1
   beta_Alanine + ATP + R Pantoate -> proton H + Diphosphate + R Pantothenate + AMP  (cytoplasm)
   Genes: RSc2387

4. pantetheine phosphate adenylyltransferase (PTPAT)
   proton H + ATP + Pantetheine 4 phosphate -> Diphosphate + Dephospho_CoA  (cytoplasm)
   Genes: RSc0390

5. dephospho CoA kinase (DPCOAK), EC 2.7.1.24
   ATP + Dephospho_CoA -> proton H + Coenzyme_A + ADP  (cytoplasm)
   Genes: RSc2828

6. acyl carrier protein synthase (ACPS1), EC 2.7.8.7
   Coenzyme_A + Apoprotein acyl carrier protein -> Adenosine 3 5 bisphosphate + proton H + acyl carrier protein  (cytoplasm)
   Genes: RSc1067

7. phosphopantothenoylcysteine_decarboxylase (PPCDC), EC 4.1.1.36
   proton H + N R 4 Phosphopantothenoyl L cysteine -> Pantetheine 4 phosphate + Carbon dioxide  (cytoplasm)
   Genes: RSc2461

8. pantothenate_kinase (PNTK), EC 2.7.1.33
   ATP + R Pantothenate -> proton H + D 4 Phosphopantothenate + ADP  (cytoplasm)
   Genes: RSc0311

9. phosphopantothenate cysteine ligase (PPNCL2), EC 6.3.2.5
   CTP + L_Cysteine + D 4 Phosphopantothenate -> proton H + Diphosphate + N R 4 Phosphopantothenoyl L cysteine + CMP  (cytoplasm)
   Genes: RSc2461

Genes: RSc0390, RSc2828, RSc2461, RSc1067, RSc2630, RSc0311, RSc2387, RSc3361, RSp1244, RSc0174